One subsystem of Path2Models BMID000000141983, a genome-scale metabolic model of Shewanella sp. (strain MR-7): 7 reactions and 22 genes.
The model assigns no subsystems; reactions are grouped by the KEGG pathway of their KEGG reaction, so a group may be only a fragment of its pathway. Arrows are two-way because the pipeline did not curate directions.

1. L-Glutamine amidohydrolase, EC 1.4.1.13, 1.4.7.1, 3.5.1.2, 3.5.1.38, 4.3.3.6, 6.3.5.4, 6.3.5.5
   H2O + L-glutamine zwitterion ⇌ NH4(+) + L-glutamate  (intracellular)
   Genes: Shewmr7_1254 or Shewmr7_3001 or Shewmr7_3719 or MetaCyc_GHW6_628_MONOMER or MetaCyc_GHW6_2568_MONOMER or MetaCyc_GHW6_3454_MONOMER or MetaCyc_GHW6_1033_MONOMER or MetaCyc_GHW6_1034_MONOMER or MetaCyc_GHW6_1307_MONOMER or MetaCyc_GHW6_3072_MONOMER or MetaCyc_GHW6_3073_MONOMER

2. L-glutamate:NAD+ oxidoreductase (deaminating), EC 1.4.1.2, 1.4.1.3, 1.4.1.4
   H2O + NAD(+) + L-glutamate ⇌ H(+) + NADH(2-) + NH4(+) + 2-oxoglutarate  (intracellular)
   Genes: Shewmr7_1755 or Shewmr7_2057 or Shewmr7_2954 or Shewmr7_2955 or MetaCyc_GHW6_1839_MONOMER

3. L-Glutamate:NADP+ oxidoreductase (deaminating), EC 1.4.1.13, 1.4.1.2, 1.4.1.3, 1.4.1.4
   H2O + NADP(+) + L-glutamate ⇌ H(+) + NH4(+) + 2-oxoglutarate + NADPH  (intracellular)
   Genes: Shewmr7_1755 or Shewmr7_2057 or Shewmr7_2954 or Shewmr7_2955 or MetaCyc_GHW6_3072_MONOMER or MetaCyc_GHW6_3073_MONOMER

4. D-Glutamine amidohydrolase, EC 3.5.1.2, 3.5.1.35, 3.5.1.38
   NH4(+) + D-glutamate ⇌ D-glutamine + H2O  (intracellular)
   Genes: Shewmr7_1254

5. glutamate racemase, EC 5.1.1.3
   L-glutamate ⇌ D-glutamate  (intracellular)
   Genes: Shewmr7_0174 or MetaCyc_GHW6_180_MONOMER

6. UDP-N-acetylmuramoyl-L-alanine:D-glutamate ligase(ADP-forming), EC 6.3.2.9
   H(+) + ADP + phosphate + UDP-N-acetylmuramoyl-L-alanyl-D-glutamate(4-) ⇌ UDP-N-acetylmuramoyl-L-alaninate(3-) + ATP + D-glutamate  (intracellular)
   Genes: Shewmr7_0384 or MetaCyc_GHW6_403_MONOMER

7. UDP-N-acetylmuramate:L-alanine ligase (ADP-forming), EC 6.3.2.8
   H(+) + UDP-N-acetylmuramoyl-L-alaninate(3-) + ADP + phosphate ⇌ ATP + L-alanine zwitterion + UDP-N-acetyl-alpha-D-muramate  (intracellular)
   Genes: Shewmr7_0387 or MetaCyc_GHW6_406_MONOMER

Subsystem: D-Glutamine and D-glutamate metabolism